One subsystem of AGORA2 Rhodococcus erythropolis PR4, a genome-scale metabolic model of Rhodococcus erythropolis PR4, version 2.01: 8 reactions and 11 genes.

- Acetyl-CoA + L-glutamate → N-acetyl-L-glutamate(2-) + Coenzyme A + proton in the cytosol. N-acetylglutamate synthase (EC 2.3.1.1), encoded by 234621.6.3227_1.peg or 234621.6.3790_19.peg.
- N(2)-acetyl-L-ornithine + Water ⇌ Acetate + Ornithine in the cytosol. Acetylornithine deacetylase, reversible (EC 3.5.1.14, 3.5.1.16), encoded by 234621.6.1027_14.peg or 234621.6.3788_8.peg or 234621.6.6136_14.peg.
- L-citrulline + Water + 2 proton ⇌ Carbon dioxide + Ammonium + Ornithine in the cytosol. L Citrulline N5 carbamoyldihydrolase, encoded by g.461.peg.199.
- Carbamoyl phosphate + Ornithine ⇌ L-citrulline + proton + hydrogenphosphate in the cytosol. ornithine carbamoyltransferase (EC 2.1.3.3), encoded by 234621.6.3787_21.peg.
- proton + Ornithine → Carbon dioxide + Putrescine in the cytosol. Ornithine Decarboxylase (EC 4.1.1.17), encoded by g.461.peg.3728 or g.461.peg.3348.
- S-Adenosylmethioninamine + Putrescine → 5-Methylthioadenosine + proton + Spermidine in the cytosol. Spermidine Synthase (EC 2.5.1.16), encoded by g.461.peg.5758.
- 2-acetamido-5-oxopentanoate + Nicotinamide adenine dinucleotide phosphate + hydrogenphosphate ⇌ N-acetyl-L-gamma-glutamyl phosphate(3-) + proton + Nicotinamide adenine dinucleotide phosphate - reduced in the cytosol. N-acetyl-g-glutamyl-phosphate reductase (EC 1.2.1.38), encoded by 234621.6.3789_5.peg.
- L-Glutamate 5-semialdehyde → 1-Pyrroline-5-carboxylate + Water + proton in the cytosol. L-Glutamate 5-Semialdehyde Dehydratase (Spontaneous), no gene assigned.

Subsystem: Urea cycle